One subsystem of AGORA2 Coprobacillus sp 3 3 56FAA, a genome-scale metabolic model of Coprobacillus sp 3 3 56FAA, version 2.01: 166 reactions and 21 genes (part 1 of 2).

1. 14-methyl-hexa-decanoyl-ACP[acyl-carrier-protein] transferase, EC 2.3.1.180
   14-methyl-hexa-decanoyl-ACP + CoA <-> acyl carrier protein + fa12coa,Anteiso-C17:0 CoA Anteisoheptadecanoyl-CoA  (cytosol)
   Genes: HMPREF1021_RS01675

2. 2-methylbutanoyl-CoA[acyl-carrier-protein] transferase, EC 2.3.1.180
   2-methylbutanoyl-CoA(4-) + acyl carrier protein <-> 2-methylbutanoyl-ACP,2-methylbutyryl-ACP + CoA  (cytosol)
   Genes: HMPREF1021_RS01675

3. 12-methyl-tetra-decanoyl-ACP[acyl-carrier-protein] transferase, EC 2.3.1.180
   12-methyl-tetra-decanoyl-ACP + CoA <-> acyl carrier protein + fa4coa,Anteiso-C15:0 CoA Anteisopentadecanoyl-CoA  (cytosol)
   Genes: HMPREF1021_RS01675

4. 2-methylpropionyl-CoA[acyl-carrier-protein] transferase, EC 2.3.1.180
   acyl carrier protein + isobutyryl-CoA(4-) <-> 2-methylpropionyl-ACP,isobutyryl-ACP + CoA  (cytosol)
   Genes: HMPREF1021_RS01675

5. 14-methyl-pentadecanoyl-ACP[acyl-carrier-protein] transferase, EC 2.3.1.180
   14-methyl-pentadecanoyl-ACP + CoA <-> acyl carrier protein + fa6coa,Iso-C16:0 CoA Isohexadecanoyl-CoA  (cytosol)
   Genes: HMPREF1021_RS01675

6. 15-methyl-hexa-decanoyl-ACP[acyl-carrier-protein] transferase, EC 2.3.1.180
   15-methyl-hexa-decanoyl-ACP + CoA <-> acyl carrier protein + fa11coa, Iso-C17:0 CoA Isoheptadecanoyl-CoA  (cytosol)
   Genes: HMPREF1021_RS01675

7. 13-methyl-tetra-decanoyl-ACP[acyl-carrier-protein] transferase, EC 2.3.1.180
   13-methyl-tetra-decanoyl-ACP + CoA <-> acyl carrier protein + fa3coa,Iso-C15:0 CoA Isopentadecanoyl-CoA  (cytosol)
   Genes: HMPREF1021_RS01675

8. 12-methyl-tridecanoyl-ACP[acyl-carrier-protein] transferase, EC 2.3.1.180
   12-methyl-tridecanoyl-ACP + CoA <-> acyl carrier protein + fa1coa,Iso-C14:0 CoA Isotetradecanoyl-CoA  (cytosol)
   Genes: HMPREF1021_RS01675

9. 3-methylbutanoyl-CoA[acyl-carrier-protein] transferase, EC 2.3.1.180
   acyl carrier protein + Isovaleryl-CoA <-> 3-methylbutanoyl-ACP,isovaleryl-ACP + CoA  (cytosol)
   Genes: HMPREF1021_RS01675

10. hexadecanoyl-ACP[acyl-carrier-protein] transferase, EC 2.3.1.180
   CoA + Palmitoyl-ACP (n-C16:0ACP) <-> acyl carrier protein + Palmitoyl-CoA (n-C16:0CoA)  (cytosol)
   Genes: HMPREF1021_RS01675

11. stearyl-ACP[acyl-carrier-protein] transferase, EC 2.3.1.180
   CoA + Octadecanoyl-ACP (n-C18:0ACP) <-> acyl carrier protein + Stearoyl-CoA (n-C18:0CoA)  (cytosol)
   Genes: HMPREF1021_RS01675

12. tetradecanoyl-ACP[acyl-carrier-protein] transferase, EC 2.3.1.180
   CoA + Myristoyl-ACP (n-C14:0ACP) <-> acyl carrier protein + Tetradecanoyl-CoA (n-C14:0CoA)  (cytosol)
   Genes: HMPREF1021_RS01675

13. myristoyl-1-acylglycerol-3-phosphate O-acyltransferase, EC 2.3.1.51
   1-tetradecanoyl-sn-glycerol 3-phosphate + Tetradecanoyl-CoA (n-C14:0CoA) -> CoA + 1,2-ditetradecanoyl-sn-glycerol 3-phosphate  (cytosol)
   Genes: HMPREF1021_RS16070

14. CDP-diacylglycerol synthetase (n-C14:0), EC 2.7.7.41
   CTP + H+ + 1,2-ditetradecanoyl-sn-glycerol 3-phosphate -> CDP-1,2-ditetradecanoylglycerol + Diphosphate  (cytosol)
   Genes: HMPREF1021_RS14245

15. Phosphatidylglycerol synthase (n-C14:0), EC 2.7.8.5
   CDP-1,2-ditetradecanoylglycerol + Glycerol 3-phosphate -> CMP + H+ + Phosphatidylglycerophosphate (ditetradecanoyl, n-C14:0)  (cytosol)
   Genes: HMPREF1021_RS05405 or HMPREF1021_RS03690

16. phosphatidylglycerol phosphate phosphatase (n-C14:0), EC 3.1.3.27
   H2O + Phosphatidylglycerophosphate (ditetradecanoyl, n-C14:0) -> Phosphatidylglycerol (ditetradecanoyl, n-C14:0) + phosphate  (cytosol)
   Genes: HMPREF1021_RS12485 or HMPREF1021_RS11010

17. myristoyl-cardiolipin synthase, EC 2.7.8.-
   2 Phosphatidylglycerol (ditetradecanoyl, n-C14:0) <-> cardiolipin (tetratetradecanoyl, n-C14:0) + Glycerol  (cytosol)
   Genes: HMPREF1021_RS01490

18. palmitoyl-cardiolipin synthase, EC 2.7.8.-
   2 Phosphatidylglycerol (dihexadecanoyl, n-C16:0) <-> cardiolipin (tetrahexadecanoyl, n-C16:0) + Glycerol  (cytosol)
   Genes: HMPREF1021_RS01490

19. stearoyl-cardiolipin synthase, EC 2.7.8.-
   2 Phosphatidylglycerol (dioctadecanoyl, n-C18:0) <-> cardiolipin (tetraoctadecanoyl, n-C18:0) + Glycerol  (cytosol)
   Genes: HMPREF1021_RS01490

20. anteisopentadecanoyl-cardiolipin synthase, EC 2.7.8.-
   2 Phosphatidylglycerol (12-methyl-tetradecanoyl, anteiso-C15) <-> cardiolipin (12-methyl-tetradecanoyl, anteiso-C15) + Glycerol  (cytosol)
   Genes: HMPREF1021_RS01490

21. anteisoheptadecanoyl-cardiolipin synthase, EC 2.7.8.-
   2 Phosphatidylglycerol (14-methyl-hexadecanoyl, anteiso-C17) <-> cardiolipin (14-methyl-hexadecanoyl, anteiso-C17) + Glycerol  (cytosol)
   Genes: HMPREF1021_RS01490

22. isotetradecanoyl-cardiolipin synthase, EC 2.7.8.-
   2 Phosphatidylglycerol (12-methyltridecanoyl, iso-C14) <-> cardiolipin (12-methyl-tridecanoyl, iso-C14) + Glycerol  (cytosol)
   Genes: HMPREF1021_RS01490

23. isopentadecanoyl-cardiolipin synthase, EC 2.7.8.-
   2 Phosphatidylglycerol (13-methyltetradecanoyl, iso-C15) <-> cardiolipin (13-methyl-tetradecanoyl, iso-C15) + Glycerol  (cytosol)
   Genes: HMPREF1021_RS01490

24. isohexadecanoyl-cardiolipin synthase, EC 2.7.8.-
   2 Phosphatidylglycerol (14-methylpentadecanoyl, iso-C16) <-> cardiolipin (14-methyl-pentadecanoyl, iso-C16) + Glycerol  (cytosol)
   Genes: HMPREF1021_RS01490

25. isoheptadecanoyl-cardiolipin synthase, EC 2.7.8.-
   2 Phosphatidylglycerol (15-methyl-hexadecanoyl, iso-C17) <-> cardiolipin (15-methyl-hexadecanoyl, iso-C17) + Glycerol  (cytosol)
   Genes: HMPREF1021_RS01490

26. Glycerol Kinase, EC 2.7.1.30
   ATP + Glycerol -> ADP + Glycerol 3-phosphate + H+  (cytosol)
   Genes: HMPREF1021_RS07060

27. glycerol-3-phosphate acyltransferase (C12:0), EC 2.3.1.15
   Dodecanoyl-ACP (n-C12:0ACP) + Glycerol 3-phosphate -> 1-acyl-sn-glycerol 3-phosphate(2-) + acyl carrier protein  (cytosol)
   Genes: HMPREF1021_RS18305 and HMPREF1021_RS09230

28. 1-tetradecanoyl-sn-glycerol 3-phosphate O-acyltransferase (n-C12:0), EC 2.3.1.51
   1-acyl-sn-glycerol 3-phosphate(2-) + Dodecanoyl-ACP (n-C12:0ACP) -> acyl carrier protein + 1,2-didodecanoyl-sn-glycerol 3-phosphate  (cytosol)
   Genes: HMPREF1021_RS16070

29. CDP-diacylglycerol synthetase (n-C12:0), EC 2.7.7.41
   CTP + H+ + 1,2-didodecanoyl-sn-glycerol 3-phosphate -> CDP-1,2-didodecanoylglycerol + Diphosphate  (cytosol)
   Genes: HMPREF1021_RS14245

30. Phosphatidylglycerol synthase (n-C12:0), EC 2.7.8.5
   CDP-1,2-didodecanoylglycerol + Glycerol 3-phosphate -> CMP + H+ + Phosphatidylglycerophosphate (didodecanoyl, n-C12:0)  (cytosol)
   Genes: HMPREF1021_RS03690 or HMPREF1021_RS05405

31. phosphatidylglycerol phosphate phosphatase (n-C14:0), EC 3.1.3.27
   H2O + Phosphatidylglycerophosphate (didodecanoyl, n-C12:0) -> Phosphatidylglycerol (didodecanoyl, n-C12:0) + phosphate  (cytosol)
   Genes: HMPREF1021_RS12485 or HMPREF1021_RS11010

32. Phosphatidylserine syntase (n-C12:0), EC 2.7.8.8
   CDP-1,2-didodecanoylglycerol + L-serine -> CMP + H+ + phosphatidylserine (didodecanoyl, n-C12:0)  (cytosol)
   Genes: HMPREF1021_RS00560

33. Phosphatidylserine decarboxylase (n-C12:0), EC 4.1.1.65
   H+ + phosphatidylserine (didodecanoyl, n-C12:0) -> CO2 + phosphatidylethanolamine (didodecanoyl, n-C12:0)  (cytosol)
   Genes: HMPREF1021_RS00565

34. Lysophospholipase L1 (2-acylglycerophosphotidate, n-C12:0), EC 3.1.1.5
   1-acyl-sn-glycerol 3-phosphate(2-) + H2O -> laurate + Glycerol 3-phosphate + H+  (cytosol)
   Genes: HMPREF1021_RS03680 or HMPREF1021_RS07685

35. glycerol-3-phosphate acyltransferase (C14:0), EC 2.3.1.15
   Glycerol 3-phosphate + Myristoyl-ACP (n-C14:0ACP) -> 1-tetradecanoyl-sn-glycerol 3-phosphate + acyl carrier protein  (cytosol)
   Genes: HMPREF1021_RS18305 and HMPREF1021_RS09230

36. 1-tetradecanoyl-sn-glycerol 3-phosphate O-acyltransferase (n-C14:0), EC 2.3.1.51
   1-tetradecanoyl-sn-glycerol 3-phosphate + Myristoyl-ACP (n-C14:0ACP) -> acyl carrier protein + 1,2-ditetradecanoyl-sn-glycerol 3-phosphate  (cytosol)
   Genes: HMPREF1021_RS16070

37. Lysophospholipase L1 (2-acylglycerophosphotidate, n-C14:0), EC 3.1.1.5
   1-tetradecanoyl-sn-glycerol 3-phosphate + H2O -> Glycerol 3-phosphate + H+ + tetradecanoate (n-C14:0)  (cytosol)
   Genes: HMPREF1021_RS03680 or HMPREF1021_RS07685

38. glycerol-3-phosphate acyltransferase (C14:1), EC 2.3.1.15
   Glycerol 3-phosphate + cis-tetradec-7-enoyl-[acyl-carrier protein] (n-C14:1) -> 1-tetradec-7-enoyl-sn-glycerol 3-phosphate + acyl carrier protein  (cytosol)
   Genes: HMPREF1021_RS18305 and HMPREF1021_RS09230

39. 1-tetradec-7-enoyl-sn-glycerol 3-phosphate O-acyltransferase (n-C14:1), EC 2.3.1.51
   1-tetradec-7-enoyl-sn-glycerol 3-phosphate + cis-tetradec-7-enoyl-[acyl-carrier protein] (n-C14:1) -> acyl carrier protein + 1,2-ditetradec-7-enoyl-sn-glycerol 3-phosphate  (cytosol)
   Genes: HMPREF1021_RS16070

40. CDP-diacylglycerol synthetase (n-C14:1), EC 2.7.7.41
   CTP + H+ + 1,2-ditetradec-7-enoyl-sn-glycerol 3-phosphate -> CDP-1,2-ditetradec-7-enoylglycerol + Diphosphate  (cytosol)
   Genes: HMPREF1021_RS14245

41. Phosphatidylglycerol synthase (n-C14:1), EC 2.7.8.5
   CDP-1,2-ditetradec-7-enoylglycerol + Glycerol 3-phosphate -> CMP + H+ + Phosphatidylglycerophosphate (ditetradec-7-enoyl, n-C14:1)  (cytosol)
   Genes: HMPREF1021_RS03690 or HMPREF1021_RS05405

42. phosphatidylglycerol phosphate phosphatase (n-C14:1), EC 3.1.3.27
   H2O + Phosphatidylglycerophosphate (ditetradec-7-enoyl, n-C14:1) -> Phosphatidylglycerol (ditetradec-7-enoyl, n-C14:1) + phosphate  (cytosol)
   Genes: HMPREF1021_RS11010 or HMPREF1021_RS12485

43. Phosphatidylserine syntase (n-C14:1), EC 2.7.8.8
   CDP-1,2-ditetradec-7-enoylglycerol + L-serine -> CMP + H+ + phosphatidylserine (ditetradec-7-enoyl, n-C14:1)  (cytosol)
   Genes: HMPREF1021_RS00560

44. Phosphatidylserine decarboxylase (n-C14:1), EC 4.1.1.65
   H+ + phosphatidylserine (ditetradec-7-enoyl, n-C14:1) -> CO2 + phosphatidylethanolamine (ditetradec-7-enoyl, n-C14:1)  (cytosol)
   Genes: HMPREF1021_RS00565

45. Lysophospholipase L1 (2-acylglycerophosphotidate, n-C14:1), EC 3.1.1.5
   1-tetradec-7-enoyl-sn-glycerol 3-phosphate + H2O -> Glycerol 3-phosphate + H+ + tetradecenoate (n-C14:1)  (cytosol)
   Genes: HMPREF1021_RS07685 or HMPREF1021_RS03680

46. glycerol-3-phosphate acyltransferase (C16:0), EC 2.3.1.15
   Glycerol 3-phosphate + Palmitoyl-ACP (n-C16:0ACP) -> 1-hexadecanoyl-sn-glycerol 3-phosphate + acyl carrier protein  (cytosol)
   Genes: HMPREF1021_RS09230 and HMPREF1021_RS18305

47. palmitoyl-1-acylglycerol-3-phosphate O-acyltransferase, EC 2.3.1.51
   1-hexadecanoyl-sn-glycerol 3-phosphate + Palmitoyl-CoA (n-C16:0CoA) -> CoA + 1,2-dihexadecanoyl-sn-glycerol 3-phosphate  (cytosol)
   Genes: HMPREF1021_RS16070

48. CDP-diacylglycerol synthetase (n-C16:0), EC 2.7.7.41
   CTP + H+ + 1,2-dihexadecanoyl-sn-glycerol 3-phosphate -> CDP-1,2-dihexadecanoylglycerol + Diphosphate  (cytosol)
   Genes: HMPREF1021_RS14245

49. Phosphatidylglycerol synthase (n-C16:0), EC 2.7.8.5
   CDP-1,2-dihexadecanoylglycerol + Glycerol 3-phosphate -> CMP + H+ + Phosphatidylglycerophosphate (dihexadecanoyl, n-C16:0)  (cytosol)
   Genes: HMPREF1021_RS03690 or HMPREF1021_RS05405

50. phosphatidylglycerol phosphate phosphatase (n-C16:0), EC 3.1.3.27
   H2O + Phosphatidylglycerophosphate (dihexadecanoyl, n-C16:0) -> Phosphatidylglycerol (dihexadecanoyl, n-C16:0) + phosphate  (cytosol)
   Genes: HMPREF1021_RS11010 or HMPREF1021_RS12485

51. Phosphatidylserine syntase (n-C16:0), EC 2.7.8.8
   CDP-1,2-dihexadecanoylglycerol + L-serine -> CMP + H+ + phosphatidylserine (dihexadecanoyl, n-C16:0)  (cytosol)
   Genes: HMPREF1021_RS00560

52. Phosphatidylserine decarboxylase (n-C16:0), EC 4.1.1.65
   H+ + phosphatidylserine (dihexadecanoyl, n-C16:0) -> CO2 + phosphatidylethanolamine (dihexadecanoyl, n-C16:0)  (cytosol)
   Genes: HMPREF1021_RS00565

53. 1-hexadecanoyl-sn-glycerol 3-phosphate O-acyltransferase (n-C16:0), EC 2.3.1.51
   1-hexadecanoyl-sn-glycerol 3-phosphate + Palmitoyl-ACP (n-C16:0ACP) -> acyl carrier protein + 1,2-dihexadecanoyl-sn-glycerol 3-phosphate  (cytosol)
   Genes: HMPREF1021_RS16070

54. Lysophospholipase L1 (2-acylglycerophosphotidate, n-C16:0), EC 3.1.1.5
   1-hexadecanoyl-sn-glycerol 3-phosphate + H2O -> Glycerol 3-phosphate + H+ + Hexadecanoate (n-C16:0)  (cytosol)
   Genes: HMPREF1021_RS03680 or HMPREF1021_RS07685

55. glycerol-3-phosphate acyltransferase (C16:1), EC 2.3.1.15
   Glycerol 3-phosphate + cis-hexadec-9-enoyl-[acyl-carrier protein] (n-C16:1) -> 1-hexadec-9-enoyl-sn-glycerol 3-phosphate + acyl carrier protein  (cytosol)
   Genes: HMPREF1021_RS09230 and HMPREF1021_RS18305

56. 1-hexadec-7-enoyl-sn-glycerol 3-phosphate O-acyltransferase (n-C16:1), EC 2.3.1.51
   1-hexadec-9-enoyl-sn-glycerol 3-phosphate + cis-hexadec-9-enoyl-[acyl-carrier protein] (n-C16:1) -> acyl carrier protein + 1,2-dihexadec-9-enoyl-sn-glycerol 3-phosphate  (cytosol)
   Genes: HMPREF1021_RS16070

57. CDP-diacylglycerol synthetase (n-C16:1), EC 2.7.7.41
   CTP + H+ + 1,2-dihexadec-9-enoyl-sn-glycerol 3-phosphate -> CDP-1,2-dihexadec-9-enoylglycerol + Diphosphate  (cytosol)
   Genes: HMPREF1021_RS14245

58. Phosphatidylglycerol synthase (n-C16:1), EC 2.7.8.5
   CDP-1,2-dihexadec-9-enoylglycerol + Glycerol 3-phosphate -> CMP + H+ + Phosphatidylglycerophosphate (dihexadec-9-enoyl, n-C16:1)  (cytosol)
   Genes: HMPREF1021_RS05405 or HMPREF1021_RS03690

59. phosphatidylglycerol phosphate phosphatase (n-C16:1), EC 3.1.3.27
   H2O + Phosphatidylglycerophosphate (dihexadec-9-enoyl, n-C16:1) -> Phosphatidylglycerol (dihexadec-9-enoyl, n-C16:1) + phosphate  (cytosol)
   Genes: HMPREF1021_RS12485 or HMPREF1021_RS11010

60. Phosphatidylserine syntase (n-C16:1), EC 2.7.8.8
   CDP-1,2-dihexadec-9-enoylglycerol + L-serine -> CMP + H+ + phosphatidylserine (dihexadec-9-enoyl, n-C16:1)  (cytosol)
   Genes: HMPREF1021_RS00560

61. Phosphatidylserine decarboxylase (n-C16:1), EC 4.1.1.65
   H+ + phosphatidylserine (dihexadec-9-enoyl, n-C16:1) -> CO2 + phosphatidylethanolamine (dihexadec-9enoyl, n-C16:1)  (cytosol)
   Genes: HMPREF1021_RS00565

62. Lysophospholipase L1 (2-acylglycerophosphotidate, n-C16:1), EC 3.1.1.5
   1-hexadec-9-enoyl-sn-glycerol 3-phosphate + H2O -> Glycerol 3-phosphate + H+ + Hexadecenoate (n-C16:1)  (cytosol)
   Genes: HMPREF1021_RS07685 or HMPREF1021_RS03680

63. glycerol-3-phosphate acyltransferase (C18:0), EC 2.3.1.15
   Glycerol 3-phosphate + Octadecanoyl-ACP (n-C18:0ACP) -> 1-octadecanoyl-sn-glycerol 3-phosphate + acyl carrier protein  (cytosol)
   Genes: HMPREF1021_RS09230 and HMPREF1021_RS18305

64. stearoyl-1-acylglycerol-3-phosphate O-acyltransferase, EC 2.3.1.51
   1-octadecanoyl-sn-glycerol 3-phosphate + Stearoyl-CoA (n-C18:0CoA) -> CoA + 1,2-dioctadecanoyl-sn-glycerol 3-phosphate  (cytosol)
   Genes: HMPREF1021_RS16070

65. CDP-diacylglycerol synthetase (n-C18:0), EC 2.7.7.41
   CTP + H+ + 1,2-dioctadecanoyl-sn-glycerol 3-phosphate -> CDP-1,2-dioctadecanoylglycerol + Diphosphate  (cytosol)
   Genes: HMPREF1021_RS14245

66. Phosphatidylglycerol synthase (n-C18:0), EC 2.7.8.5
   CDP-1,2-dioctadecanoylglycerol + Glycerol 3-phosphate -> CMP + H+ + Phosphatidylglycerophosphate (dioctadecanoyl, n-C18:0)  (cytosol)
   Genes: HMPREF1021_RS05405 or HMPREF1021_RS03690

67. phosphatidylglycerol phosphate phosphatase (n-C18:0), EC 3.1.3.27
   H2O + Phosphatidylglycerophosphate (dioctadecanoyl, n-C18:0) -> Phosphatidylglycerol (dioctadecanoyl, n-C18:0) + phosphate  (cytosol)
   Genes: HMPREF1021_RS12485 or HMPREF1021_RS11010

68. Phosphatidylserine syntase (n-C18:0), EC 2.7.8.8
   CDP-1,2-dioctadecanoylglycerol + L-serine -> CMP + H+ + phosphatidylserine (dioctadecanoyl, n-C18:0)  (cytosol)
   Genes: HMPREF1021_RS00560

69. Phosphatidylserine decarboxylase (n-C18:0), EC 4.1.1.65
   H+ + phosphatidylserine (dioctadecanoyl, n-C18:0) -> CO2 + phosphatidylethanolamine (dioctadecanoyl, n-C18:0)  (cytosol)
   Genes: HMPREF1021_RS00565

70. 1-octadecanoyl-sn-glycerol 3-phosphate O-acyltransferase (n-C18:0), EC 2.3.1.51
   1-octadecanoyl-sn-glycerol 3-phosphate + Octadecanoyl-ACP (n-C18:0ACP) -> acyl carrier protein + 1,2-dioctadecanoyl-sn-glycerol 3-phosphate  (cytosol)
   Genes: HMPREF1021_RS16070

71. Lysophospholipase L1 (2-acylglycerophosphotidate, n-C18:0), EC 3.1.1.5
   1-octadecanoyl-sn-glycerol 3-phosphate + H2O -> Glycerol 3-phosphate + H+ + octadecanoate (n-C18:0)  (cytosol)
   Genes: HMPREF1021_RS03680 or HMPREF1021_RS07685

72. glycerol-3-phosphate acyltransferase (C18:1), EC 2.3.1.15
   Glycerol 3-phosphate + cis-octadec-11-enoyl-[acyl-carrier protein] (n-C18:1) -> 1-octadec-11-enoyl-sn-glycerol 3-phosphate + acyl carrier protein  (cytosol)
   Genes: HMPREF1021_RS09230 and HMPREF1021_RS18305

73. 1-octadec-7-enoyl-sn-glycerol 3-phosphate O-acyltransferase (n-C18:1), EC 2.3.1.51
   1-octadec-11-enoyl-sn-glycerol 3-phosphate + cis-octadec-11-enoyl-[acyl-carrier protein] (n-C18:1) -> acyl carrier protein + 1,2-dioctadec-11-enoyl-sn-glycerol 3-phosphate  (cytosol)
   Genes: HMPREF1021_RS16070

74. CDP-diacylglycerol synthetase (n-C18:1), EC 2.7.7.41
   CTP + H+ + 1,2-dioctadec-11-enoyl-sn-glycerol 3-phosphate -> CDP-1,2-dioctadec-11-enoylglycerol + Diphosphate  (cytosol)
   Genes: HMPREF1021_RS14245

75. Phosphatidylglycerol synthase (n-C18:1), EC 2.7.8.5
   CDP-1,2-dioctadec-11-enoylglycerol + Glycerol 3-phosphate -> CMP + H+ + Phosphatidylglycerophosphate (dioctadec-11-enoyl, n-C18:1)  (cytosol)
   Genes: HMPREF1021_RS03690 or HMPREF1021_RS05405

76. phosphatidylglycerol phosphate phosphatase (n-C18:1), EC 3.1.3.27
   H2O + Phosphatidylglycerophosphate (dioctadec-11-enoyl, n-C18:1) -> Phosphatidylglycerol (dioctadec-11-enoyl, n-C18:1) + phosphate  (cytosol)
   Genes: HMPREF1021_RS12485 or HMPREF1021_RS11010

77. Phosphatidylserine syntase (n-C18:1), EC 2.7.8.8
   CDP-1,2-dioctadec-11-enoylglycerol + L-serine -> CMP + H+ + phosphatidylserine (dioctadec-11-enoyl, n-C18:1)  (cytosol)
   Genes: HMPREF1021_RS00560

78. Phosphatidylserine decarboxylase (n-C18:1), EC 4.1.1.65
   H+ + phosphatidylserine (dioctadec-11-enoyl, n-C18:1) -> CO2 + phosphatidylethanolamine (dioctadec-11-enoyl, n-C18:1)  (cytosol)
   Genes: HMPREF1021_RS00565

79. Lysophospholipase L1 (2-acylglycerophosphotidate, n-C18:1), EC 3.1.1.5
   1-octadec-11-enoyl-sn-glycerol 3-phosphate + H2O -> Glycerol 3-phosphate + H+ + octadecenoate (n-C18:1)  (cytosol)
   Genes: HMPREF1021_RS03680 or HMPREF1021_RS07685

80. anteisopentadecanoyl-glycerol-3-phosphate O-acyltransferase, EC 2.3.1.15
   fa4coa,Anteiso-C15:0 CoA Anteisopentadecanoyl-CoA + Glycerol 3-phosphate + H+ -> 1-anteisopentadecanoyl-sn-glycerol 3-phosphate (12-methyl-tetradecanoyl, anteiso-C15) + CoA  (cytosol)
   Genes: HMPREF1021_RS09230 and HMPREF1021_RS18305

81. anteisopentadecanoyl-1-acylglycerol-3-phosphate O-acyltransferase, EC 2.3.1.51
   1-anteisopentadecanoyl-sn-glycerol 3-phosphate (12-methyl-tetradecanoyl, anteiso-C15) + fa4coa,Anteiso-C15:0 CoA Anteisopentadecanoyl-CoA -> CoA + H+ + 1,2-dianteisopentadecanoyl-sn-glycerol 3-phosphate (12-methyl-tetradecanoyl, anteiso-C15)  (cytosol)
   Genes: HMPREF1021_RS16070

82. anteisopentadecanoyl-phosphatidate cytidylyltransferase, EC 2.7.7.41
   CTP + H+ + 1,2-dianteisopentadecanoyl-sn-glycerol 3-phosphate (12-methyl-tetradecanoyl, anteiso-C15) -> CDP-1,2-dianteisopentadecanoylglycerol (12-methyl-tetradecanoyl, anteiso-C15) + Diphosphate  (cytosol)
   Genes: HMPREF1021_RS14245

83. anteisopentadecanoyl-CDPdiacylglycerolsn-glycerol-3-phosphate 3-phosphatidyltransferase, EC 2.7.8.5
   CDP-1,2-dianteisopentadecanoylglycerol (12-methyl-tetradecanoyl, anteiso-C15) + Glycerol 3-phosphate -> CMP + H+ + Phosphatidylglycerophosphate (12-methyl-tetradecanoyl, anteiso-C15)  (cytosol)
   Genes: HMPREF1021_RS05405 or HMPREF1021_RS03690

84. anteisopentadecanoyl-Phosphatidylglycerophosphate phosphohydrolase, EC 3.1.3.27
   H2O + Phosphatidylglycerophosphate (12-methyl-tetradecanoyl, anteiso-C15) -> Phosphatidylglycerol (12-methyl-tetradecanoyl, anteiso-C15) + phosphate  (cytosol)
   Genes: HMPREF1021_RS12485 or HMPREF1021_RS11010

85. anteisopentadecanoyl-CDPdiacylglycerol-serine O-phosphatidyltransferase, EC 2.7.8.8
   CDP-1,2-dianteisopentadecanoylglycerol (12-methyl-tetradecanoyl, anteiso-C15) + L-serine -> CMP + H+ + Phosphatidylserine (12-methyl-tetradecanoyl, anteiso-C15)  (cytosol)
   Genes: HMPREF1021_RS00560

86. anteisopentadecanoyl-phosphatidylserine decarboxylase, EC 4.1.1.65
   H+ + Phosphatidylserine (12-methyl-tetradecanoyl, anteiso-C15) -> CO2 + Phosphatidylethanolamine (12-methyl-tetradecanoyl, anteiso-C15)  (cytosol)
   Genes: HMPREF1021_RS00565

87. anteisoheptadecanoyl-glycerol-3-phosphate O-acyltransferase, EC 2.3.1.15
   fa12coa,Anteiso-C17:0 CoA Anteisoheptadecanoyl-CoA + Glycerol 3-phosphate -> 1-anteisoheptadecanoyl-sn-glycerol 3-phosphate (14-methyl-hexadecanoyl, anteiso-C17) + CoA  (cytosol)
   Genes: HMPREF1021_RS09230 and HMPREF1021_RS18305

88. anteisoheptadecanoyl-1-acylglycerol-3-phosphate O-acyltransferase, EC 2.3.1.51
   1-anteisoheptadecanoyl-sn-glycerol 3-phosphate (14-methyl-hexadecanoyl, anteiso-C17) + fa12coa,Anteiso-C17:0 CoA Anteisoheptadecanoyl-CoA -> CoA + 1,2-dianteisoheptadecanoyl-sn-glycerol 3-phosphate (14-methyl-hexadecanoyl, anteiso-C17)  (cytosol)
   Genes: HMPREF1021_RS16070

Subsystem: Glycerophospholipid metabolism